One subsystem of output_pathwaytools_LF82 (PaulineGHG/aucomana), a genome-scale metabolic model of an organism or community that the file does not name: 9 reactions and 14 genes.

reaction | equation | compartment | EC | gene rule | PMID
aconitate hydratase 2 | citrate <-> cis-aconitate + H2O | cytosol | - | (LF82_0018) or (LF82_0019) | -
cis-aconitate hydratase | cis-aconitate + H2O <-> D-threo-isocitrate | cytosol | - | (LF82_0018) or (LF82_0019) | -
Isocitrate dehydrogenase [NadP] | D-threo-isocitrate + NADP+ <-> 2-oxoglutarate + CO2 + NADPH | cytosol | - | LF82_1086 | -
Fumarate hydratase class II | (S)-malate <-> H2O + fumarate | cytosol | - | (LF82_0777) or (LF82_0778) or (LF82_0776) | -
Fumarate reductase | a menaquinol + fumarate <-> a menaquinone + succinate | cytosol | - | (LF82_0735) or (LF82_0733) or (LF82_0734) or (LF82_0732) | -
Succinyl-CoA ligase [adP-forming] subunit alpha | succinate + CoA + ATP <-> succinyl-CoA + ADP + phosphate | cytosol | - | LF82_2198 | -
Malate dehydrogenase | (S)-malate + NAD+ <-> oxaloacetate + NADH + H+ | cytosol | - | LF82_1284 | -
Phosphoenolpyruvate synthase | H2O + ATP + pyruvate <-> 2 H+ + phosphate + phosphoenolpyruvate + AMP | cytosol | - | LF82_1709 | -
Phosphoenolpyruvate carboxylase | phosphoenolpyruvate + hydrogencarbonate -> phosphate + oxaloacetate | cytosol | - | LF82_1696 | -

Subsystem: reductive TCA cycle I